NP_bin_42_pep (JianfengLiu1/Biohydrogen_GEMs_iMeta): Fructose and mannose metabolism
Organism: an organism or community that the file does not name
5 reactions and 4 genes.
The model file names no subsystems; reactions are grouped by the subsystem or pathway that their identifiers have in BiGG, VMH, KEGG or MetaCyc, so a group may be only a fragment of its pathway.

1. CD6P
   CTP + D-Fructose 6-phosphate → CDP + D-Fructose 1,6-bisphosphate + H+  (cytosol)
   Genes: NP_bin_42_GM002557

2. D Fructose 1 phosphate D glyceraldehyde 3 phosphate lyase, EC 4.1.2.13
   D-Fructose 1-phosphate ⇌ Dihydroxyacetone phosphate + D-Glyceraldehyde  (cytosol)
   Genes: NP_bin_42_GM001335 or NP_bin_42_GM001558
   Rhea 30851, 30852; KEGG R02568; MetaNetX MNXR99460

3. ID6P
   D-Fructose 6-phosphate + ITP → D-Fructose 1,6-bisphosphate + H+ + IDP  (cytosol)
   Genes: NP_bin_42_GM002557

4. D sorbitol dehydrogenase  D fructose producing, EC 1.1.1.14, 1.1.1.15
   NAD+ + D-Sorbitol → D-Fructose + H+ + NADH  (cytosol)
   Genes: NP_bin_42_GM001343
   Rhea 33031, 33032; KEGG R00875; MetaNetX MNXR104283

5. UTP:D-fructose-6-phosphate 1-phosphotransferase EC:2.7.1.11
   D-Fructose 6-phosphate + UTP → D-Fructose 1,6-bisphosphate + H+ + UDP  (cytosol)
   Genes: NP_bin_42_GM002557
   MetaNetX MNXR105312